A KEGG organism pathway
Organism: Pseudomonas aeruginosa PAO1 (Prokaryotes > Bacteria > other Gammaproteobacteria > Pseudomonas)
Genes are placed on KEGG's reference pathway by orthology. The organism may not use every step.

Reaction sequence 1:
1) Chorismate => 2-Amino-2-deoxyisochorismate. 2-Amino-2-deoxyisochorismate + L-Glutamate <=> Chorismate + L-Glutamine (R08956, EC 2.6.1.86). Catalysed by 2-amino-4-deoxychorismate synthase: phzE2 (PA1903), phzE1 (PA4214).
2) 2-Amino-2-deoxyisochorismate => (5S,6S)-6-Amino-5-hydroxycyclohexa-1,3-diene-1-carboxylate. 2-Amino-2-deoxyisochorismate + H2O <=> (5S,6S)-6-Amino-5-hydroxycyclohexa-1,3-diene-1-carboxylate + Pyruvate (R11463, EC 3.3.2.15). Catalysed by trans-2,3-dihydro-3-hydroxyanthranilic acid synthase: phzD2 (PA1902), phzD1 (PA4213).
3) (5S,6S)-6-Amino-5-hydroxycyclohexa-1,3-diene-1-carboxylate <=> (1R,6S)-6-Amino-5-oxocyclohex-2-ene-1-carboxylate (R09707, EC 5.3.3.17). Catalysed by trans-2,3-dihydro-3-hydroxyanthranilate isomerase: phzF2 (PA1904), phzF1 (PA4215).
4) (1R,6S)-6-Amino-5-oxocyclohex-2-ene-1-carboxylate => (1R,5aS,6R)-4a-Hydroxy-1,4,4a,5,5a,6,9,10a-octahydrophenazine-1,6-dicarboxylate. 2 (1R,6S)-6-Amino-5-oxocyclohex-2-ene-1-carboxylate <=> (1R,5aS,6R)-4a-Hydroxy-1,4,4a,5,5a,6,9,10a-octahydrophenazine-1,6-dicarboxylate + H2O (R11568). Catalysed by phenazine biosynthesis protein: phzA1 (PA4210), phzA2 (PA1899), phzB1 (PA4211), phzB2 (PA1900).
5) (1R,5aS,6R)-4a-Hydroxy-1,4,4a,5,5a,6,9,10a-octahydrophenazine-1,6-dicarboxylate => (1R,6R)-1,4,5,5a,6,9-Hexahydrophenazine-1,6-dicarboxylate. (1R,5aS,6R)-4a-Hydroxy-1,4,4a,5,5a,6,9,10a-octahydrophenazine-1,6-dicarboxylate <=> (1R,6R)-1,4,5,5a,6,9-Hexahydrophenazine-1,6-dicarboxylate + H2O (R11569). Catalysed by phenazine biosynthesis protein: phzA1, phzA2, phzB1, phzB2.
6) (1R,6R)-1,4,5,5a,6,9-Hexahydrophenazine-1,6-dicarboxylate => (1R,10aS)-1,4,10,10a-Tetrahydrophenazine-1-carboxylate. (1R,6R)-1,4,5,5a,6,9-Hexahydrophenazine-1,6-dicarboxylate + Oxygen <=> (1R,10aS)-1,4,10,10a-Tetrahydrophenazine-1-carboxylate + Hydrogen peroxide + CO2 (R11570). Non-enzymatic.
7) (1R,10aS)-1,4,10,10a-Tetrahydrophenazine-1-carboxylate => (10aS)-10,10a-Dihydrophenazine-1-carboxylate. (1R,10aS)-1,4,10,10a-Tetrahydrophenazine-1-carboxylate + Oxygen <=> (10aS)-10,10a-Dihydrophenazine-1-carboxylate + Hydrogen peroxide (R11491, EC 1.10.3.16). Catalysed by dihydrophenazinedicarboxylate synthase: phzG2 (PA1905), phzG1 (PA4216).
8) (10aS)-10,10a-Dihydrophenazine-1-carboxylate <=> 5,10-Dihydrophenazine-1-carboxylate (R11576). Non-enzymatic.
9) 5,10-Dihydrophenazine-1-carboxylate => Phenazine-1-carboxylate. 5,10-Dihydrophenazine-1-carboxylate + Oxygen <=> Phenazine-1-carboxylate + Hydrogen peroxide (R11577). Non-enzymatic.
10) Phenazine-1-carboxylate => 5-Methylphenazine-1-carboxylate. S-Adenosyl-L-methionine + Phenazine-1-carboxylate + H+ <=> S-Adenosyl-L-homocysteine + 5-Methylphenazine-1-carboxylate (R11533, EC 2.1.1.327). Catalysed by phenazine-1-carboxylate N-methyltransferase: phzM (PA4209).
11) 5-Methylphenazine-1-carboxylate => Pyocyanine. 5-Methylphenazine-1-carboxylate + NADH + Oxygen <=> Pyocyanine + NAD+ + CO2 + H2O (R11346, EC 1.14.13.218). Catalysed by 5-methylphenazine-1-carboxylate 1-monooxygenase: phzS (PA4217).

Reaction sequence 2:
1) Anthranilate => Anthraniloyl-CoA. ATP + Anthranilate + CoA <=> AMP + Diphosphate + Anthraniloyl-CoA (R00982, EC 6.2.1.32). Catalysed by anthranilate-CoA ligase: pqsA (PA0996).
2) Anthraniloyl-CoA => S-Anthraniloyl-L-cysteinyl-protein. Anthraniloyl-CoA + L-Cysteinyl-protein <=> S-Anthraniloyl-L-cysteinyl-protein + CoA (R11586, EC 2.3.1.262). Catalysed by anthraniloyl-CoA anthraniloyltransferase: pqsD (PA0999).
3) S-Anthraniloyl-L-cysteinyl-protein => (2-Aminobenzoyl)acetyl-CoA. S-Anthraniloyl-L-cysteinyl-protein + Malonyl-CoA <=> (2-Aminobenzoyl)acetyl-CoA + CO2 + S-Anthraniloyl-L-cysteinyl-protein (R11587, EC 2.3.1.262). Catalysed by anthraniloyl-CoA anthraniloyltransferase: pqsD.
4) (2-Aminobenzoyl)acetyl-CoA => (2-Aminobenzoyl)acetate. (2-Aminobenzoyl)acetyl-CoA + H2O <=> (2-Aminobenzoyl)acetate + CoA (R11542, EC 3.1.2.32). Catalysed by 2-aminobenzoylacetyl-CoA thioesterase: pqsE (PA1000).
5) New starting compound: Octanoyl-CoA => S-Octanoyl-L-cysteinyl-protein. Octanoyl-CoA + L-Cysteinyl-protein <=> S-Octanoyl-L-cysteinyl-protein + CoA (R10590, EC 2.3.1.230). Catalysed by 2-heptyl-4(1H)-quinolone synthase subunit PqsB: pqsB (PA0997); 2-heptyl-4(1H)-quinolone synthase subunit PqsC: pqsC (PA0998).
6) S-Octanoyl-L-cysteinyl-protein + (2-Aminobenzoyl)acetate => 1-(2-Aminophenyl)decane-1,3-dione. S-Octanoyl-L-cysteinyl-protein + (2-Aminobenzoyl)acetate <=> 1-(2-Aminophenyl)decane-1,3-dione + CO2 + L-Cysteinyl-protein (R11589, EC 2.3.1.230). Catalysed by 2-heptyl-4(1H)-quinolone synthase subunit PqsB: pqsB; 2-heptyl-4(1H)-quinolone synthase subunit PqsC: pqsC.
7) 1-(2-Aminophenyl)decane-1,3-dione => 2-Heptyl-4(1H)-quinolone. 1-(2-Aminophenyl)decane-1,3-dione <=> 2-Heptyl-4(1H)-quinolone + H2O (R11590, EC 2.3.1.230). Catalysed by 2-heptyl-4(1H)-quinolone synthase subunit PqsB: pqsB; 2-heptyl-4(1H)-quinolone synthase subunit PqsC: pqsC.
8) 2-Heptyl-4(1H)-quinolone => 2-Heptyl-3-hydroxy-quinolone. 2-Heptyl-4(1H)-quinolone + NADH + H+ + Oxygen <=> 2-Heptyl-3-hydroxy-quinolone + NAD+ + H2O (R10467, EC 1.14.13.182). Catalysed by 2-heptyl-3-hydroxy-4(1H)-quinolone synthase: pqsH (PA2587).

Further reactions:
  Chorismate => Anthranilate. Chorismate + L-Glutamine <=> Anthranilate + Pyruvate + L-Glutamate (R00986, EC 4.1.3.27). Catalysed by anthranilate synthase component I: trpE (PA0609), phnA (PA1001); anthranilate synthase component II: trpG (PA0649), phnB (PA1002).
  (1R,6R)-1,4,5,5a,6,9-Hexahydrophenazine-1,6-dicarboxylate => (1R,10aS)-1,4,10,10a-Tetrahydrophenazine-1,6-dicarboxylate. (1R,6R)-1,4,5,5a,6,9-Hexahydrophenazine-1,6-dicarboxylate + Oxygen <=> (1R,10aS)-1,4,10,10a-Tetrahydrophenazine-1,6-dicarboxylate + Hydrogen peroxide (R11489, EC 1.10.3.16). Catalysed by dihydrophenazinedicarboxylate synthase: phzG2, phzG1.
  (1R,10aS)-1,4,10,10a-Tetrahydrophenazine-1,6-dicarboxylate => (5aS)-5,5a-Dihydrophenazine-1,6-dicarboxylate. (1R,10aS)-1,4,10,10a-Tetrahydrophenazine-1,6-dicarboxylate + Oxygen <=> (5aS)-5,5a-Dihydrophenazine-1,6-dicarboxylate + Hydrogen peroxide (R11490, EC 1.10.3.16). Catalysed by dihydrophenazinedicarboxylate synthase: phzG2, phzG1.
  (1R)-1,4,5,10-Tetrahydrophenazine-1-carboxylate => 5,10-Dihydrophenazine-1-carboxylate. (1R)-1,4,5,10-Tetrahydrophenazine-1-carboxylate + Oxygen <=> 5,10-Dihydrophenazine-1-carboxylate + Hydrogen peroxide (R11492, EC 1.10.3.16). Catalysed by dihydrophenazinedicarboxylate synthase: phzG2, phzG1.
  Phenazine-1-carboxylate => 1-Hydroxyphenazine. Phenazine-1-carboxylate + NADH + Oxygen + H+ <=> 1-Hydroxyphenazine + NAD+ + CO2 + H2O (R11578, EC 1.14.13.218). Catalysed by 5-methylphenazine-1-carboxylate 1-monooxygenase: phzS.

Compounds on the reference map, across all species:
2-Heptyl-3-hydroxy-quinolone; Phenazine-1,6-dicarboxylic acid; 2-Amino-2-deoxyisochorismate; (5S,6S)-6-Amino-5-hydroxycyclohexa-1,3-diene-1-carboxylate; (1R,6S)-6-Amino-5-oxocyclohex-2-ene-1-carboxylate; 2-Heptyl-4(1H)-quinolone; 5,10-Dihydrophenazine-1-carboxylate; 9-(Dimethylallyl)-5,10-dihydrophenazine-1-carboxylate; 5-Methylphenazine-1-carboxylate; (1R,6R)-1,4,5,5a,6,9-Hexahydrophenazine-1,6-dicarboxylate; (1R,10aS)-1,4,10,10a-Tetrahydrophenazine-1,6-dicarboxylate; (5aS)-5,5a-Dihydrophenazine-1,6-dicarboxylate; (1R,10aS)-1,4,10,10a-Tetrahydrophenazine-1-carboxylate; (10aS)-10,10a-Dihydrophenazine-1-carboxylate; (1R)-1,4,5,10-Tetrahydrophenazine-1-carboxylate; Phenazine-1-carboxylate; (2-Aminobenzoyl)acetyl-CoA; (2-Aminobenzoyl)acetate; (1R,5aS,6R)-4a-Hydroxy-1,4,4a,5,5a,6,9,10a-octahydrophenazine-1,6-dicarboxylate; 5,10-Dihydrophenazine-1,6-dicarboxylate; S-Anthraniloyl-L-cysteinyl-protein; S-Octanoyl-L-cysteinyl-protein; 1-(2-Aminophenyl)decane-1,3-dione

Name of this pathway: Phenazine biosynthesis - Pseudomonas aeruginosa PAO1
KEGG pathway pae00405
Class: Metabolism > Biosynthesis of other secondary metabolites

Modules complete in this genome:
  Pyocyanine biosynthesis, chorismate => pyocyanine (M00835)
  PQS (Pseudomonas quinolone signal) biosynthesis, anthranilate (+ octanoyl-CoA) => HHQ => PQS (M01065)

Related pathways:
  Phenylalanine, tyrosine and tryptophan biosynthesis

References:
  Xu N et al. Trapped intermediates in crystals of the FMN-dependent oxidase PhzG provide insight into the final steps of phenazine biosynthesis.
  Pierson LS 3rd and Pierson EA. Metabolism and function of phenazines in bacteria: impacts on the behavior of bacteria in the environment and biotechnological processes.
  Ahuja EG et al. PhzA/B catalyzes the formation of the tricycle in phenazine biosynthesis.
  Mentel M et al. Of two make one: the biosynthesis of phenazines.
  Parsons JF et al. Structure of the phenazine biosynthesis enzyme PhzG.
  Mavrodi DV et al. Functional analysis of genes for biosynthesis of pyocyanin and phenazine-1-carboxamide from Pseudomonas aeruginosa PAO1.
